One subsystem of R_bromii_L263 (cumbof/muODE), a genome-scale metabolic model of an organism or community that the file does not name: 3 reactions and 4 genes.

reaction | equation | compartment | EC | gene rule | PMID
ATP:L-aspartate 4-phosphotransferase | ATP + L-Aspartate ⇌ ADP + 4-Phospho-L-aspartate | cytosol | 2.7.2.4 | NZ_DS480313_1_8 | -
L-Aspartate-4-semialdehyde:NADP+ oxidoreductase (phosphorylating) | Phosphate + NADP + L-Aspartate4-semialdehyde ⇌ H+ + NADPH + 4-Phospho-L-aspartate | cytosol | 1.2.1.11 | NZ_DS480328_1_53 | -
L-2,4-diaminobutyrate:2-oxoglutarate 4-aminotransferase | L-Glutamate + L-Aspartate4-semialdehyde ⇌ 2-Oxoglutarate + L-2,4-Diaminobutyrate | cytosol | 2.6.1.76 | NZ_DS480313_1_39 or NZ_DS480323_1_109 | -

Genes: NZ_DS480313_1_8, NZ_DS480328_1_53, NZ_DS480313_1_39, NZ_DS480323_1_109

Subsystem: ectoine biosynthesis